Fatty acid oxidation in Homo sapiens (part 3 of 3)
Subsystem of Generic genome-scale metabolic model of Homo sapiens (QuantitativeBiology/ai-hackathon-humangem), a genome-scale metabolic model of Homo sapiens. It holds 437 reactions and 70 genes.

295. ELOVL fatty acid elongase, EC 1.2.1.48
   3(S)-hydroxy-docosa-7,10,13,16,19-all-cis-pentaenoyl-CoA <-> 2-trans-7,10,13,16,19-all-cis-docosahexaenoyl-CoA + H2O  (endoplasmic reticulum)
   Genes: ELOVL1
   Evidence: PMID 10970790

296. ELOVL fatty acid elongase (2-trans-7,10,13,16,19-all-cis-docosahexaenoyl-CoA), EC 1.14.11.18
   2-trans-7,10,13,16,19-all-cis-docosahexaenoyl-CoA + H+ + NADPH <-> (7Z,10Z,13Z,16Z,19Z)-docosapentaenoyl-CoA + NADP+  (endoplasmic reticulum)
   Genes: ELOVL1
   Evidence: PMID 10970790

297. 3-hydroxyacyl-CoA dehydrogenase ((7Z,10Z,13Z,16Z,19Z)-docosapentaenoyl-CoA), EC 1.1.1.35
   (7Z,10Z,13Z,16Z,19Z)-docosapentaenoyl-CoA + H+ + malonyl-CoA -> 3-oxo-all-cis-6,9,12,15,18-tetracosapentaenoyl-CoA + CO2 + CoA  (endoplasmic reticulum)
   Genes: ELOVL5 or ELOVL1 or ELOVL6 or ELOVL2
   Evidence: PMID 10970790
   MetaNetX MNXR103801

298. ELOVL fatty acid elongase (3-oxo-all-cis-6,9,12,15,18-tetracosapentaenoyl-CoA), EC 1.3.3.6
   3-oxo-all-cis-6,9,12,15,18-tetracosapentaenoyl-CoA + H+ + NADPH <-> 3(S)-hydroxy-tetracosa-9,12,15,18,21-all-cis-pentaenoyl-CoA + NADP+  (endoplasmic reticulum)
   Genes: ELOVL1
   Evidence: PMID 10970790
   MetaNetX MNXR103802

299. ELOVL fatty acid elongase, EC 4.2.1.17
   3(S)-hydroxy-tetracosa-9,12,15,18,21-all-cis-pentaenoyl-CoA <-> 2-trans-9,12,15,18,21-all-cis-tetracosahexaenoyl-CoA + H2O  (endoplasmic reticulum)
   Genes: ELOVL1
   Evidence: PMID 10970790

300. ELOVL fatty acid elongase (2-trans-9,12,15,18,21-all-cis-tetracosahexaenoyl-CoA), EC 2.3.1.199
   2-trans-9,12,15,18,21-all-cis-tetracosahexaenoyl-CoA + H+ + NADPH <-> (9Z,12Z,15Z,18Z,21Z)-tetracosapentaenoyl-CoA + NADP+  (endoplasmic reticulum)
   Genes: ELOVL1
   Evidence: PMID 10970790

301. (4Z,7Z,10Z,13Z,16Z,19Z)-docosahexaenoyl-CoA reduction
   (4Z,7Z,10Z,13Z,16Z,19Z)-docosahexaenoyl-CoA + 3 H+ + NADPH <-> (7Z,10Z,13Z,16Z)-docosatetraenoyl-CoA + NADP+  (cytosol)
   Evidence: PMID 10970790
   MetaNetX MNXR206633

302. ELOVL fatty acid elongase ((7Z,10Z,13Z,16Z)-docosatetraenoyl-CoA), EC 2.3.1.199
   (7Z,10Z,13Z,16Z)-docosatetraenoyl-CoA + malonyl-CoA -> 3-oxo-all-cis-6,9,12,15,18-tetracosapentaenoyl-CoA + CO2 + CoA + H+  (cytosol)
   Genes: ELOVL5 or ELOVL4 or ELOVL6 or ELOVL2
   Evidence: PMID 10970790

303. ELOVL fatty acid elongase ((4Z,7Z,10Z,13Z,16Z,19Z)-docosahexaenoyl-CoA), EC 2.3.1.199
   (4Z,7Z,10Z,13Z,16Z,19Z)-docosahexaenoyl-CoA + 3 H+ + NADPH <-> (7Z,10Z,13Z,16Z)-docosatetraenoyl-CoA + NADP+  (endoplasmic reticulum)
   Genes: ELOVL1
   Evidence: PMID 10970790
   MetaNetX MNXR206633

304. ELOVL fatty acid elongase ((7Z,10Z,13Z,16Z)...), EC 1.1.1.50
   (7Z,10Z,13Z,16Z)-docosatetraenoyl-CoA + malonyl-CoA -> 3-oxo-all-cis-6,9,12,15,18-tetracosapentaenoyl-CoA + CO2 + CoA + H+  (endoplasmic reticulum)
   Genes: ELOVL5 or ELOVL1 or ELOVL6 or ELOVL2
   Evidence: PMID 10970790

305. 3beta-hydroxy-Delta(5)-steroid dehydrogenase (arachidonyl-CoA), EC 1.1.1.145
   arachidonoyl-CoA + H+ + malonyl-CoA -> 3-oxo-docosa-7,10,13,16-all-cis-tetraenoyl-CoA + CO2 + CoA  (endoplasmic reticulum)
   Genes: ELOVL5 or ELOVL1 or ELOVL6 or ELOVL2
   Evidence: PMID 10970790

306. ELOVL fatty acid elongase (3-oxo-docosa-7,10,13,16-all-cis-tetraenoyl-CoA), EC 2.3.1.199
   3-oxo-docosa-7,10,13,16-all-cis-tetraenoyl-CoA + H+ + NADPH <-> 3(S)-hydroxy-docosa-7,10,13,16-all-cis-tetraenoyl-CoA + NADP+  (endoplasmic reticulum)
   Genes: ELOVL1
   Evidence: PMID 10970790

307. ELOVL fatty acid elongase, EC 2.3.1.199
   3(S)-hydroxy-docosa-7,10,13,16-all-cis-tetraenoyl-CoA <-> (2E,7Z,10Z,13Z,16Z)-docosapentaenoyl-CoA + H2O  (endoplasmic reticulum)
   Genes: ELOVL1
   Evidence: PMID 10970790

308. ELOVL fatty acid elongase (linoleoyl-CoA), EC 2.3.1.199
   H+ + linoleoyl-CoA + malonyl-CoA -> 3-oxoeicosa-cis,cis-11,14-dienoyl-CoA + CO2 + CoA  (endoplasmic reticulum)
   Genes: ELOVL5 or ELOVL1 or ELOVL6 or ELOVL2
   Evidence: PMID 10970790

309. ELOVL fatty acid elongase (3-oxoeicosa-cis,cis-11,14-dienoyl-CoA), EC 2.3.1.199
   3-oxoeicosa-cis,cis-11,14-dienoyl-CoA + H+ + NADPH <-> (3S)-hydroxy-eicosa-cis,cis-11,14-dienoyl-CoA + NADP+  (endoplasmic reticulum)
   Genes: ELOVL1
   Evidence: PMID 10970790

310. ELOVL fatty acid elongase ((3S)-hydroxy-eicosa-cis,cis-11,14-dienoyl-CoA), EC 2.3.1.199
   (3S)-hydroxy-eicosa-cis,cis-11,14-dienoyl-CoA <-> H2O + trans,cis,cis-2,11,14-eicosatrienoyl-CoA  (endoplasmic reticulum)
   Genes: ELOVL1
   Evidence: PMID 10970790

311. ELOVL fatty acid elongase (trans,cis,cis-2,11,14-eicosatrienoyl-CoA), EC 2.3.1.199
   H+ + NADPH + trans,cis,cis-2,11,14-eicosatrienoyl-CoA <-> (11Z,14Z)-eicosadienoyl-CoA + NADP+  (endoplasmic reticulum)
   Genes: ELOVL1
   Evidence: PMID 10970790

312. enoyl-CoA hydratase, EC 4.2.1.17
   3alpha,7alpha,12alpha-trihydroxy-5beta-cholest-24-enoyl-CoA + H2O <-> 24(R),25(R)-varanoyl-CoA  (peroxisome)
   Genes: EHHADH
   Evidence: PMID 10709654

313. 3-hydroxyacyl-CoA dehydrogenase, EC 1.1.1.35
   NAD+ + 24(R),25(R)-varanoyl-CoA <-> 3alpha,7alpha,12alpha-trihydroxy-5beta-24-oxocholestanoyl-CoA + H+ + NADH  (peroxisome)
   Genes: EHHADH or HSD17B4
   Evidence: PMID 10709654
   MetaNetX MNXR103850

314. 3-hydroxyacyl-CoA dehydrogenase, EC 1.1.1.35
   NAD+ + 24(R),25(R)-varanoyl-CoA <-> 3alpha,7alpha,12alpha-trihydroxy-5beta-24-oxocholestanoyl-CoA + H+ + NADH  (cytosol)
   Evidence: PMID 10709654
   MetaNetX MNXR103850

315. acyl-CoA oxidase, EC 1.3.3.6
   FAD + cis-6-dodecenoyl-CoA -> FADH2 + trans,cis-lauro-2,6-dienoyl-CoA  (peroxisome)
   Genes: ACOX3 or ACOX1 or ACOX2
   Evidence: PMID 11356164, 7775433

316. acyl-CoA oxidase, EC 1.3.3.6
   4-cis-decenoyl-CoA + O2 -> H2O2 + 2-trans-4-cis-decadienoyl-CoA  (mitochondria)
   Genes: ACOX1
   Evidence: PMID 11356164, 7775433

317. Reduction (C10:2->C10:1), Mitochondrial, EC 1.3.1.124
   H+ + NADPH + 2-trans-4-cis-decadienoyl-CoA -> NADP+ + trans-3-decenoyl-CoA  (mitochondria)
   Genes: DECR1
   Evidence: PMID 7818482

318. transport of 2-methylcrotonoyl-CoA into cytosol
   tiglyl-CoA [mitochondria] <-> tiglyl-CoA [cytosol]
   Genes: DBI
   Evidence: PMID 20511713, 11859412, 16908521, 8001684
   MetaNetX MNXR190424

319. transport of (R)-3-hydroxybutanoyl-CoA into cytosol
   (R)-3-hydroxybutanoyl-CoA [mitochondria] <-> (R)-3-hydroxybutanoyl-CoA [cytosol]
   Genes: DBI
   Evidence: PMID 20511713, 11859412, 16908521, 8001684
   MetaNetX MNXR94892

320. Transport of Decanoate (N-C10:0) into the E.R. by Diffusion
   decanoic acid [cytosol] <-> decanoic acid [endoplasmic reticulum]
   Evidence: PMID 20086080, 16829065, 19801636, 10446294
   MetaNetX MNXR97181

321. Fatty Acid Omega Oxidation (Mc10->W-Ohmc10), Endoplasmatic Reticulum, EC 1.14.14.-
   decanoic acid + H+ + NADPH + O2 -> H2O + NADP+ + 10-hydroxydecanoic acid  (endoplasmic reticulum)
   Genes: CYP4F2 and CYP4F3
   Evidence: PMID 8596483
   MetaNetX MNXR99380

322. Transport of W-Hydroxydecanoic Acid by Diffusion
   10-hydroxydecanoic acid [endoplasmic reticulum] <-> 10-hydroxydecanoic acid [cytosol]
   Evidence: PMID 10331655, 11478366
   MetaNetX MNXR102185

323. Fatty Acid Omega Oxidation (W-Ohmc10->Dc10)
   H2O + 2 NAD+ + 10-hydroxydecanoic acid -> 3 H+ + 2 NADH + sebacic acid  (cytosol)
   Genes: ALDH3A2 and ADH5
   MetaNetX MNXR99381

324. Activation of Sebacic Acidd
   ATP + CoA + sebacic acid -> AMP + PPi + sebacoyl-CoA  (cytosol)
   Evidence: PMID 16103133
   Rhea 40287; MetaNetX MNXR104305

325. Transport of Sebacic Acid into Cytosol (Diffusion)
   sebacic acid [peroxisome] <-> sebacic acid [cytosol]
   Genes: PXMP2
   Evidence: PMID 20086080, 16829065, 19801636, 10446294, 19352492
   MetaNetX MNXR104306
   Note: PXMP2 forms a non-selective pore in the peroxisomal membrane; Pxmp2-/- mice keep part of this permeability (PMID:19352492)

326. Absorption Or Uptake of 13-Docosenoic Acid into Cells
   ATP [cytosol] + cis-erucic acid [extracellular] + CoA [cytosol] -> AMP [cytosol] + PPi [cytosol] + 13-docosenoyl-CoA [cytosol]
   Genes: SLC27A5 or SLC27A6 or SLC27A1 or SLC27A2 or SLC27A3 or SLC27A4
   Evidence: PMID 16868315, 17901542, 16357361, 17495600

327. Transport of Docosanoic Acid by Diffusion
   behenic acid [cytosol] <-> behenic acid [endoplasmic reticulum]
   Evidence: PMID 10331655, 11478365
   MetaNetX MNXR97682

328. Fatty Acid Omega Oxidation by Hydroxylases (C22->C22Dc), Endoplasmatic Reticulum, EC 1.14.14.-
   behenic acid + 2 H+ + 3 NADPH + 3 O2 -> 4 H2O + 3 NADP+ + docosanedioic acid  (endoplasmic reticulum)
   Genes: CYP4F2 and CYP4F3
   Evidence: PMID 15716582, 19783438
   MetaNetX MNXR157397

329. Transport of Docosanedioic Acid by Diffusion
   docosanedioic acid [endoplasmic reticulum] <-> docosanedioic acid [cytosol]
   Evidence: PMID 10331655, 11478366
   MetaNetX MNXR155973

330. Excretion of Docosanedioic Acid
   docosanedioic acid [cytosol] <-> docosanedioic acid [extracellular]
   Evidence: PMID 15716582
   MetaNetX MNXR155973

331. Fatty Acid Omega Oxidation (C22->W-Ohc22), Endoplasmatic Reticulum, EC 1.14.14.-
   behenic acid + H+ + NADPH + O2 -> H2O + NADP+ + 22-hydroxydocosanoic acid  (endoplasmic reticulum)
   Genes: CYP4F2 and CYP4F3
   Evidence: PMID 15716582, 19783438
   KEGG R09454; MetaNetX MNXR112877

332. Transport of W-Hydroxydocosanoic Acid by Diffusion
   22-hydroxydocosanoic acid [endoplasmic reticulum] <-> 22-hydroxydocosanoic acid [cytosol]
   Evidence: PMID 10331655, 11478366
   MetaNetX MNXR160177

333. Fatty Acid Omega Oxidation (W-Ohc22->C22Dc)
   H2O + 2 NAD+ + 22-hydroxydocosanoic acid -> 3 H+ + 2 NADH + docosanedioic acid  (cytosol)
   Genes: ALDH3A2 and ADH5
   Evidence: PMID 15716582
   MetaNetX MNXR157417

334. Fatty Acid Beta Oxidation (C10:1->C8:0), Peroxisomal
   (2E)-decenoyl-CoA + CoA + H2O + NAD+ -> acetyl-CoA + H+ + NADH + octanoyl-CoA  (peroxisome)
   Genes: ACAA1 and EHHADH and HSD17B4
   Evidence: PMID 20558530
   MetaNetX MNXR157316

335. Fatty Acid Beta Xoidation (C12:1->C10), Peroxisomal
   (2E)-dodecenoyl-CoA + CoA + H2O + NAD+ -> acetyl-CoA + decanoyl-CoA + H+ + NADH  (peroxisome)
   Genes: ACAA1 and EHHADH and HSD17B4
   Evidence: PMID 10709653, 11296696, 11330072, 16766224
   MetaNetX MNXR157327

336. Fatty Acid Beta Oxidation (C16->C14), Mitochondrial
   CoA + FAD + H2O + NAD+ + palmitoyl-CoA -> acetyl-CoA + FADH2 + H+ + myristoyl-CoA + NADH  (mitochondria)
   Genes: ACADVL and HADHA and HADHB
   Evidence: PMID 20195903, 20490924, 17143551
   MetaNetX MNXR99295

337. Beta Oxidation of Long Chain Fatty Acid, EC 1.3.8.7
   6 CoA + 6 FAD + 6 H2O + myristoyl-CoA + 6 NAD+ -> 7 acetyl-CoA + 6 FADH2 + 6 H+ + 6 NADH  (mitochondria)
   Genes: ACADM or ACADS
   Evidence: PMID 2565344
   MetaNetX MNXR99281

338. trans-tetradec-2-enoyl-CoA reductase, EC 1.3.1.38
   myristoyl-CoA + NADP+ <-> (2E)-tetradecenoyl-CoA + H+ + NADPH  (mitochondria)
   Genes: MECR
   Evidence: PMID 12654921
   Rhea 44968; KEGG R03989; MetaNetX MNXR105364

339. Fatty Acid Beta Oxidation (C14->C12), Mitochondrial
   CoA + FAD + H2O + myristoyl-CoA + NAD+ -> acetyl-CoA + FADH2 + H+ + lauroyl-CoA + NADH  (mitochondria)
   Genes: ACADVL and HADHA and HADHB
   Evidence: PMID 20195903, 20490924, 17143551
   MetaNetX MNXR99282

340. trans-dodec-2-enoyl-CoA reductase, EC 1.3.1.38
   lauroyl-CoA + NADP+ <-> (2E)-dodecenoyl-CoA + H+ + NADPH  (mitochondria)
   Genes: MECR
   Evidence: PMID 12654921
   Rhea 44964; KEGG R03856; MetaNetX MNXR190551

341. Fatty Acid Beta Oxidation (C12->C10), Mitochondrial
   CoA + FAD + H2O + lauroyl-CoA + NAD+ -> acetyl-CoA + decanoyl-CoA + FADH2 + H+ + NADH  (mitochondria)
   Genes: ACADM and ECHS1 and HADH and ACAA2
   Evidence: PMID 20195903, 20490924, 17143551
   MetaNetX MNXR99273

342. trans-dec-2-enoyl-CoA reductase, EC 1.3.1.38
   decanoyl-CoA + NADP+ <-> (2E)-decenoyl-CoA + H+ + NADPH  (mitochondria)
   Genes: MECR
   Evidence: PMID 12654921
   Rhea 44963, 44960; KEGG R04753; MetaNetX MNXR148962

343. Fatty Acid Beta Oxidation (C12->Ohc12), Mitochondrial
   FAD + H2O + lauroyl-CoA -> (S)-3-hydroxydodecanoyl-CoA + FADH2  (mitochondria)
   Genes: ACADM and ECHS1
   Evidence: PMID 1730577
   MetaNetX MNXR157331

344. diazepam binding inhibitor, acyl-CoA binding protein
   (S)-3-hydroxydodecanoyl-CoA [mitochondria] <-> (S)-3-hydroxydodecanoyl-CoA [cytosol]
   Genes: DBI
   Evidence: PMID 20511713, 11859412, 16908521, 8001684
   MetaNetX MNXR188225

345. Fatty Acid Beta Oxidation (C14->C14Oh), Mitochondrial
   FAD + H2O + myristoyl-CoA -> (S)-3-hydroxytetradecanoyl-CoA + FADH2  (mitochondria)
   Genes: ACADVL and HADHA
   Evidence: PMID 11427448
   MetaNetX MNXR157344

346. diazepam binding inhibitor, acyl-CoA binding protein
   (S)-3-hydroxytetradecanoyl-CoA [mitochondria] <-> (S)-3-hydroxytetradecanoyl-CoA [cytosol]
   Genes: DBI
   Evidence: PMID 20511713, 11859412, 16908521, 8001684
   MetaNetX MNXR188243

347. Fatty Acid Beta Oxidation (C16->C16Oh), Mitochondrial
   FAD + H2O + palmitoyl-CoA -> FADH2 + 3-hydroxyhexadecanoyl-CoA  (mitochondria)
   Genes: ACADVL and HADHA
   Evidence: PMID 9510849, 10657369
   MetaNetX MNXR204766

348. Transport of 3-Hydroxyhexadecanoylcoa from Mitochondria into the Cytosol
   3-hydroxyhexadecanoyl-CoA [mitochondria] <-> 3-hydroxyhexadecanoyl-CoA [cytosol]
   Genes: DBI
   Evidence: PMID 20511713, 11859412, 16908521, 8001684
   MetaNetX MNXR188228

349. Fatty Acid Omega Oxidation (C16->W-Ohc16), Endoplasmatic Reticulum, EC 1.14.14.-
   H+ + NADPH + O2 + palmitate -> 16-hydroxyhexadecanoic acid + H2O + NADP+  (endoplasmic reticulum)
   Genes: CYP4F2 and CYP4F3
   Evidence: PMID 4703570, 9827430, 15060085
   MetaNetX MNXR99233

350. Transport of W-Hydroxypalmitic Acid by Diffusion
   16-hydroxyhexadecanoic acid [endoplasmic reticulum] <-> 16-hydroxyhexadecanoic acid [cytosol]
   Evidence: PMID 10331655, 11478366
   MetaNetX MNXR105220

351. Fatty Acid Omega Oxidation (W-Ohc16->C16Dc)
   16-hydroxyhexadecanoic acid + H2O + 2 NAD+ -> 3 H+ + 2 NADH + Hexadecanediocacid  (cytosol)
   Genes: ALDH3A2 and ADH5
   Evidence: PMID 15060085, 4062873
   MetaNetX MNXR157416

352. Transport of Hexadecanedioc Acid by Diffusion
   Hexadecanediocacid [cytosol] <-> Hexadecanediocacid [endoplasmic reticulum]
   Evidence: PMID 10331655, 11478366
   MetaNetX MNXR156818

353. Fatty Acid Activation (C16Dc), Endoplasmatic Reticulum, EC 6.2.1.3
   ATP + CoA + Hexadecanediocacid -> AMP + PPi + hexadecanedioyl-CoA  (endoplasmic reticulum)
   Genes: ACSL5
   Evidence: PMID 15060085, 4062873
   Rhea 40295; MetaNetX MNXR190350

354. Transport of Hexadecanedioyl Coa
   hexadecanedioyl-CoA [endoplasmic reticulum] <-> hexadecanedioyl-CoA [cytosol]
   Genes: DBI
   Evidence: PMID 20511713, 11859412, 16908521, 8001684
   MetaNetX MNXR158156

355. Transport of Hexadecanedioyl Coa
   hexadecanedioyl-CoA [endoplasmic reticulum] -> hexadecanedioyl-CoA [peroxisome]
   Genes: DBI
   Evidence: PMID 20511713, 11859412, 16908521, 8001684
   MetaNetX MNXR158156

356. Fatty Acid Beta Oxidation (C16Dc->C14Dc), Peroxisomal
   CoA + FAD + H2O + NAD+ + hexadecanedioyl-CoA -> acetyl-CoA + FADH2 + H+ + NADH + tetradecanedioyl-CoA  (peroxisome)
   Genes: ACAA1 and EHHADH and HSD17B4 and ACOX1
   Evidence: PMID 15060085, 9827430

357. Fatty Acid Beta Oxidation (C14Dc->C12Dc), Peroxisomal
   CoA + FAD + H2O + NAD+ + tetradecanedioyl-CoA -> acetyl-CoA + FADH2 + H+ + NADH + dodecanedioyl-CoA  (peroxisome)
   Genes: ACAA1 and EHHADH and HSD17B4 and ACOX1
   Evidence: PMID 15060085, 9827430, 12651823

358. Thioesterification of dodecanedioyl-CoA for Release into Cytosol, EC 3.1.2.-
   H2O + dodecanedioyl-CoA -> CoA + H+ + dodecanedioic acid  (peroxisome)
   Genes: ACOT8
   Evidence: PMID 15007068, 18538142, 16141203
   Rhea 40595; MetaNetX MNXR190356

359. Transport of dodecanedioic acid by Diffusion
   dodecanedioic acid [peroxisome] <-> dodecanedioic acid [cytosol]
   Genes: PXMP2
   Evidence: PMID 20086080, 16829065, 19801636, 10446294, 19352492
   MetaNetX MNXR154976
   Note: PXMP2 forms a non-selective pore in the peroxisomal membrane; Pxmp2-/- mice keep part of this permeability (PMID:19352492)

360. Activation of dodecanedioic acid
   ATP + CoA + dodecanedioic acid -> AMP + PPi + dodecanedioyl-CoA  (cytosol)
   Evidence: PMID 16103133
   Rhea 40239; MetaNetX MNXR190346

361. Fatty Acid Beta Oxidation (C12Dc->C10Dc), Peroxisomal
   CoA + FAD + H2O + NAD+ + dodecanedioyl-CoA -> acetyl-CoA + FADH2 + H+ + NADH + sebacoyl-CoA  (peroxisome)
   Genes: ACAA1 and EHHADH and HSD17B4 and ACOX1
   Evidence: PMID 15060085, 9827430, 20543534

362. Fatty Acid Beta Oxidation (C10Dc->C8Dc)
   CoA + FAD + H2O + NAD+ + sebacoyl-CoA -> acetyl-CoA + FADH2 + H+ + NADH + suberyl-CoA  (peroxisome)
   Genes: ACAA1 and EHHADH and HSD17B4 and ACOX1
   Evidence: PMID 15060085, 9827430

363. Fatty Acid Beta Oxidation (C8Dc->C6Dc), Peroxisomal
   CoA + FAD + H2O + NAD+ + suberyl-CoA -> acetyl-CoA + FADH2 + H+ + NADH + adipoyl-CoA  (peroxisome)
   Genes: ACAA1 and EHHADH and HSD17B4 and ACOX1
   Evidence: PMID 15060085, 9827430

364. Production of Adipoyl Carnitine, EC 2.3.1.137
   L-carnitine + adipoyl-CoA <-> CoA + Adipoyl Carnitine  (peroxisome)
   Genes: CROT
   Evidence: PMID 15060085, 18264800, 20560540
   MetaNetX MNXR95475

365. Thioesterification of adipoyl-CoA for Release into Cytosol, EC 3.1.2.-
   H2O + adipoyl-CoA -> CoA + H+ + adipic acid  (peroxisome)
   Genes: ACOT8
   Evidence: PMID 15007068, 18538142, 16141203
   Rhea 40583; MetaNetX MNXR190603

366. Transport into Cytosol (Diffusion)
   adipic acid [peroxisome] <-> adipic acid [cytosol]
   Genes: PXMP2
   Evidence: PMID 20086080, 16829065, 19801636, 10446294, 19352492
   MetaNetX MNXR95474
   Note: PXMP2 forms a non-selective pore in the peroxisomal membrane; Pxmp2-/- mice keep part of this permeability (PMID:19352492)

367. Activation of adipic acid for Formation of Adipoyl Carnitine
   ATP + CoA + adipic acid -> AMP + PPi + adipoyl-CoA  (cytosol)
   Evidence: PMID 16103133
   KEGG R06944; MetaNetX MNXR190601

368. Fatty Acid Beta Oxidation (C6Dc->C4Dc), Peroxisomal
   CoA + FAD + H2O + NAD+ + adipoyl-CoA -> acetyl-CoA + FADH2 + H+ + NADH + succinyl-CoA  (peroxisome)
   Genes: (ACOX1 or ACOX3) and (EHHADH or HSD17B4) and (ACAA1 or SCP2)
   Evidence: PMID 15060085, 9827430

369. Production of Succinyl Carnitine, EC 2.3.1.137
   L-carnitine + succinyl-CoA <-> CoA + Succinyl Carnitine  (peroxisome)
   Genes: CROT
   Evidence: PMID 15060085, 18264800, 20560540
   MetaNetX MNXR104616

370. thioesterification of succinyl-CoA for release into cytosol, EC 3.1.2.-
   H2O + succinyl-CoA -> CoA + H+ + succinate  (peroxisome)
   Genes: ACOT8 or ACOT4
   Evidence: PMID 15007068, 18538142, 16141203
   Rhea 11517, 11516; KEGG R00407; MetaNetX MNXR188876

371. Formation of 3-Hydroxy-Adipoyl Coa, EC 1.3.3.6, 4.2.1.17
   FAD + H2O + adipoyl-CoA -> FADH2 + 3-hydroxy-adipoyl-CoA  (peroxisome)
   Genes: (EHHADH and ACOX1) or (ECH1 and ACOX1)
   Evidence: PMID 2739576
   Note: https://www.springer.com/gp/book/9789400957800

372. Formation of 3-Hydroxy-Adipate
   H2O + 3-hydroxy-adipoyl-CoA -> CoA + H+ + 3-Hydroxy-Adipate  (peroxisome)
   Evidence: PMID 2739576
   Note: https://www.springer.com/gp/book/9789400957800

373. Thioesterification of suberyl-CoA for Release into Cytosol, EC 3.1.2.-
   H2O + suberyl-CoA -> CoA + H+ + suberic acid  (peroxisome)
   Genes: ACOT8
   Evidence: PMID 15007068, 18538142, 16141203
   Rhea 40587; MetaNetX MNXR188828

374. Transport of suberic acid into Cytosol (Diffusion)
   suberic acid [peroxisome] <-> suberic acid [cytosol]
   Genes: PXMP2
   Evidence: PMID 20086080, 16829065, 19801636, 10446294, 19352492
   MetaNetX MNXR104609
   Note: PXMP2 forms a non-selective pore in the peroxisomal membrane; Pxmp2-/- mice keep part of this permeability (PMID:19352492)

375. Activation of suberic acid for Formation of Suberyl Carnitine
   ATP + CoA + suberic acid -> AMP + PPi + suberyl-CoA  (cytosol)
   Evidence: PMID 16103133
   Rhea 49600; MetaNetX MNXR188874

376. Production of Suberyl Carnitine, EC 2.3.1.137
   L-carnitine + suberyl-CoA <-> CoA + Suberyl Carnitine  (peroxisome)
   Genes: CROT
   Evidence: PMID 15060085, 18264800, 20560540
   MetaNetX MNXR96430

377. Formation of 3-Hydoxy-Suberyl Coa, EC 1.3.3.6, 4.2.1.17
   FAD + H2O + suberyl-CoA -> FADH2 + 3-hydoxy-suberyl-CoA  (peroxisome)
   Genes: (ACOX1 or ACOX3) and (EHHADH or HSD17B4)

378. Formation of 3-hydoxy-suberic acid
   H2O + 3-hydoxy-suberyl-CoA -> CoA + H+ + 3-hydoxy-suberic acid  (peroxisome)

379. Production of Sebacoyl Carnitine, EC 2.3.1.137
   L-carnitine + sebacoyl-CoA <-> CoA + Sebacoyl Carnitine  (peroxisome)
   Genes: CROT
   Evidence: PMID 15060085, 18264800, 20560540
   MetaNetX MNXR96375

380. Thioesterification of Sebacoylcoa for Release into Cytosol, EC 3.1.2.-
   H2O + sebacoyl-CoA -> CoA + H+ + sebacic acid  (peroxisome)
   Genes: ACOT8
   Evidence: PMID 15007068, 18538142, 16141203
   Rhea 40591; MetaNetX MNXR104307

381. Formation of 3-Hydroxy-Sebacoyl Coa, EC 1.3.3.6, 4.2.1.17
   FAD + H2O + sebacoyl-CoA -> FADH2 + 3-hydroxy-sebacoyl-CoA  (peroxisome)
   Genes: (EHHADH and ACOX1) or (ECH1 and ACOX1)
   Evidence: PMID 8295400, 14708889, 1444166

382. Formation of 3-hydroxy-sebacic acid
   H2O + 3-hydroxy-sebacoyl-CoA -> CoA + H+ + 3-hydroxy-sebacic acid  (peroxisome)
   Evidence: PMID 8295400, 14708889, 1444166
   MetaNetX MNXR203985

383. Production of Dodecanedioyl Carnitine, EC 2.3.1.137
   L-carnitine + dodecanedioyl-CoA <-> CoA + Dodecanedioyl Carnitine  (peroxisome)
   Genes: CROT
   Evidence: PMID 15060085, 18264800, 20560540

384. Fatty Acid Beta Oxidation (C17->C15), Mitochondrial
   CoA + FAD + H2O + heptadecanoyl-CoA + NAD+ -> acetyl-CoA + FADH2 + H+ + NADH + pentadecanoyl-CoA  (mitochondria)
   Genes: ACADVL and HADHA and HADHB
   Evidence: PMID 18391478
   MetaNetX MNXR99311

385. Beta Oxidation of Long Chain Fatty Acid (Odd Chain), EC 1.3.8.7
   6 CoA + 6 FAD + 6 H2O + 6 NAD+ + pentadecanoyl-CoA -> 6 acetyl-CoA + 6 FADH2 + 6 H+ + 6 NADH + propanoyl-CoA  (mitochondria)
   Genes: ACADM or ACADS
   Evidence: PMID 2565344
   MetaNetX MNXR99291

386. Fatty Acid Beta Oxidation (C15->C13), Mitochondrial
   CoA + FAD + H2O + NAD+ + pentadecanoyl-CoA -> acetyl-CoA + FADH2 + H+ + NADH + tridecanoyl-CoA  (mitochondria)
   Genes: ACADVL and HADHA and HADHB
   Evidence: PMID 18391478

387. Fatty Acid Beta Oxidation (C13->C11), Mitochondrial
   CoA + FAD + H2O + NAD+ + tridecanoyl-CoA -> acetyl-CoA + FADH2 + H+ + NADH + undecanoyl-CoA  (mitochondria)
   Genes: ACADVL and HADHA and HADHB
   Evidence: PMID 18391478
   MetaNetX MNXR157335

388. Fatty Acid Beta Oxidation (C11->C9), Mitochondrial
   CoA + FAD + H2O + NAD+ + undecanoyl-CoA -> acetyl-CoA + FADH2 + H+ + NADH + nonanoyl-CoA  (mitochondria)
   Genes: ACADM and ECHS1 and HADH and ACAA2
   Evidence: PMID 18391478
   MetaNetX MNXR157325

389. Fatty Acid Beta Oxidation (C9->C7), Mitochondrial
   CoA + FAD + H2O + NAD+ + nonanoyl-CoA -> acetyl-CoA + FADH2 + H+ + heptanoyl-CoA + NADH  (mitochondria)
   Genes: ACADM and ECHS1 and HADH and ACAA2
   Evidence: PMID 18391478
   MetaNetX MNXR157415

390. Fatty Acid Beta Oxidation (C7->C5), Mitochondrial
   CoA + FAD + H2O + heptanoyl-CoA + NAD+ -> acetyl-CoA + FADH2 + H+ + NADH + pentanoyl-CoA  (mitochondria)
   Genes: ACADM and ECHS1 and HADH and ACAA2
   Evidence: PMID 18391478
   MetaNetX MNXR157409

391. Fatty Acid Beta Oxidation (C5->C3), Mitochondrial
   CoA + FAD + H2O + NAD+ + pentanoyl-CoA -> acetyl-CoA + FADH2 + H+ + NADH + propanoyl-CoA  (mitochondria)
   Genes: ACADS and ECHS1 and HADH and ACAA2
   Evidence: PMID 10200137
   MetaNetX MNXR157401

392. Fatty Acid Beta Oxidation (C22:5->C22:6), Mitochondrial, EC 1.3.8.-
   (4Z,7Z,10Z,13Z,16Z)-docosapentaenoyl-CoA + FAD -> FADH2 + 2,4,7,10,13,16-docosahexenoyl-CoA  (mitochondria)
   Genes: ACADVL
   Evidence: PMID 17374501
   MetaNetX MNXR157388

393. Fatty Acid Beta Oxidation (C22:6->C22:5), Mitochondrial, EC 1.3.1.124
   H+ + NADPH + 2,4,7,10,13,16-docosahexenoyl-CoA -> NADP+ + 3,7,10,13,16-docosapentenoyl-CoA  (mitochondria)
   Genes: DECR1
   Evidence: PMID 7818482
   MetaNetX MNXR157392

394. Isomerization (C22:5), Mitochondrial, EC 5.3.3.8
   3,7,10,13,16-docosapentenoyl-CoA -> (2E,7Z,10Z,13Z,16Z)-docosapentaenoyl-CoA  (mitochondria)
   Genes: ECI1
   Evidence: PMID 15351645
   MetaNetX MNXR157390

395. Fatty Acid Beta Oxidation (C22:5->C20:4), Mitochondrial
   (2E,7Z,10Z,13Z,16Z)-docosapentaenoyl-CoA + CoA + H2O + NAD+ -> acetyl-CoA + arachidonoyl-CoA + H+ + NADH  (mitochondria)
   Genes: HADHA and HADHB
   Evidence: PMID 20195903, 20490924, 17143551
   MetaNetX MNXR157387

396. Fatty Acid Beta Oxidation (C22:6->C22:7), Mitochondrial, EC 1.3.8.-
   (4Z,7Z,10Z,13Z,16Z,19Z)-docosahexaenoyl-CoA + FAD -> FADH2 + 2,4,7,10,13,16,19-docosaheptenoyl-CoA  (mitochondria)
   Genes: ACADVL
   Evidence: PMID 17374501
   MetaNetX MNXR204790

397. Fatty Acid Beta Oxidation (C22:7->C22:6), Mitochondrial, EC 1.3.1.124
   H+ + NADPH + 2,4,7,10,13,16,19-docosaheptenoyl-CoA -> NADP+ + 3,7,10,13,16,19-docosahexenoyl-CoA  (mitochondria)
   Genes: DECR1
   Evidence: PMID 7818482
   MetaNetX MNXR204791

398. Isomerization (C22:6), Mitochondrial, EC 5.3.3.8
   3,7,10,13,16,19-docosahexenoyl-CoA -> 2,7,10,13,16,19-docosahexenoyl-CoA  (mitochondria)
   Genes: ECI1
   Evidence: PMID 15351645
   MetaNetX MNXR157394

399. Fatty Acid Beta Oxidation (C22:6->C20:5), Mitochondrial
   CoA + H2O + NAD+ + 2,7,10,13,16,19-docosahexenoyl-CoA -> (5Z,8Z,11Z,14Z,17Z)-eicosapentaenoyl-CoA + acetyl-CoA + H+ + NADH  (mitochondria)
   Genes: ACADVL and HADHA and HADHB
   Evidence: PMID 20195903, 20490924, 17143551
   MetaNetX MNXR157391

400. Fatty Acid Beta Oxidation (C24:1->C22:1), Peroxisomal
   (15Z)-tetracosenoyl-CoA + CoA + FAD + H2O + NAD+ -> acetyl-CoA + FADH2 + H+ + NADH + 13-docosenoyl-CoA  (peroxisome)
   Genes: ACAA1 and EHHADH and HSD17B4 and ACOX1
   Evidence: PMID 20626744

401. Fatty Acid Beta Oxidation (C22:1->C20:1), Peroxisomal
   CoA + FAD + H2O + NAD+ + 13-docosenoyl-CoA -> acetyl-CoA + FADH2 + H+ + NADH + 11-eicosenoyl-CoA  (peroxisome)
   Genes: ACAA1 and EHHADH and HSD17B4 and ACOX1
   Evidence: PMID 20626744

402. Fatty Acid Beta Xoidation (C20:1->C18:1), Peroxisomal
   CoA + FAD + H2O + NAD+ + 11-eicosenoyl-CoA -> acetyl-CoA + FADH2 + H+ + NADH + 9-octadecenoyl-CoA  (peroxisome)
   Genes: ACAA1 and EHHADH and HSD17B4 and ACOX1
   Evidence: PMID 20626744, 3821403

403. Fatty Acid Beta Xoidation (C18:1->C16:1), Peroxisomal
   CoA + FAD + H2O + NAD+ + 9-octadecenoyl-CoA -> 7-hexadecenoyl-CoA + acetyl-CoA + FADH2 + H+ + NADH  (peroxisome)
   Genes: ACAA1 and EHHADH and HSD17B4 and ACOX1
   Evidence: PMID 10709653, 11296696, 11330072, 16766224, 3821403

404. Fatty Acid Beta Xoidation (C16:1->C14:1), Peroxisomal
   7-hexadecenoyl-CoA + CoA + FAD + H2O + NAD+ -> 5-tetradecenoyl-CoA + acetyl-CoA + FADH2 + H+ + NADH  (peroxisome)
   Genes: ACAA1 and EHHADH and HSD17B4 and ACOX1
   Evidence: PMID 10709653, 11296696, 11330072, 16766224

405. Fatty Acid Beta Xoidation (C14:1->C12:1), Peroxisomal
   5-tetradecenoyl-CoA + CoA + FAD + H2O + NAD+ -> (3Z)-dodecenoyl-CoA + acetyl-CoA + FADH2 + H+ + NADH  (peroxisome)
   Genes: ACAA1 and EHHADH and HSD17B4 and ACOX1
   Evidence: PMID 10709653, 11296696, 11330072, 16766224

406. Fatty Acid Beta Oxidation (C5->C5Oh), Mitochondrial, EC 4.2.1.-
   3-methylcrotonyl-CoA + H2O -> 3-hydroxyisovaleryl-CoA  (mitochondria)
   Genes: AUH
   Evidence: PMID 8582058
   Rhea 31081, 31079; KEGG R04137; MetaNetX MNXR190216

407. Transport of 3-Hydroxyisovalerylcoa from Mitochondria into the Cytosol
   3-hydroxyisovaleryl-CoA [mitochondria] <-> 3-hydroxyisovaleryl-CoA [cytosol]
   Genes: DBI
   Evidence: PMID 20511713, 11859412, 16908521, 8001684
   MetaNetX MNXR158232

408. Fatty Acid Beta Oxidation (C9Br->C7Br), Mitochondrial
   CoA + FAD + H2O + NAD+ + 4,8-dimethylnonanoyl-CoA -> acetyl-CoA + FADH2 + H+ + NADH + 2,6-dimethylheptanoyl-CoA  (mitochondria)
   Genes: ACADM
   Evidence: PMID 9469587, 9714723, 11591435
   MetaNetX MNXR99272

409. Fatty Acid Beta Oxidation Trans (C18:2->C16:2), Mitochondrial
   (6Z,9Z)-octadecadienoyl-CoA + CoA + FAD + H2O + NAD+ -> acetyl-CoA + FADH2 + H+ + NADH + trans7,10-hexadecadienoyl-CoA  (mitochondria)
   Genes: ACADVL and HADHA and HADHB
   Evidence: PMID 20195903, 20490924, 17143551

410. Fatty Acid Beta Oxidation (C16:2->C16:2Oh), Mitochondrial
   FAD + H2O + trans7,10-hexadecadienoyl-CoA -> FADH2 + 3-hydroxy trans7,10-hexadecadienoyl-CoA  (mitochondria)
   Genes: ACADVL and HADHA
   Evidence: PMID 21281499

411. diazepam binding inhibitor, acyl-CoA binding protein
   3-hydroxy trans7,10-hexadecadienoyl-CoA [mitochondria] <-> 3-hydroxy trans7,10-hexadecadienoyl-CoA [cytosol]
   Genes: DBI
   Evidence: PMID 20511713, 11859412, 16908521, 8001684
   MetaNetX MNXR155000

412. Fatty Acid Beta Oxidation Trans (C16:2->C14:2), Mitochondrial
   CoA + FAD + H2O + NAD+ + trans7,10-hexadecadienoyl-CoA -> acetyl-CoA + FADH2 + H+ + NADH + trans5,8tetradecadienoyl-CoA  (mitochondria)
   Genes: ACADVL and HADHA and HADHB
   Evidence: PMID 20195903, 20490924, 17143551

413. Fatty Acid Beta Oxidation (C14:2->C14:2Oh), Mitochondrial
   FAD + H2O + trans5,8tetradecadienoyl-CoA -> FADH2 + 3-hydroxy trans5,8tetradecadienoyl-CoA  (mitochondria)
   Genes: ACADVL and HADHA
   Evidence: PMID 21281499
   MetaNetX MNXR157341

414. diazepam binding inhibitor, acyl-CoA binding protein
   3-hydroxy trans5,8tetradecadienoyl-CoA [mitochondria] <-> 3-hydroxy trans5,8tetradecadienoyl-CoA [cytosol]
   Genes: DBI
   Evidence: PMID 20511713, 11859412, 16908521, 8001684
   MetaNetX MNXR154983

415. Fatty Acid Beta Oxidation Trans (C14:2->C12:2), Mitochondrial
   CoA + FAD + H2O + NAD+ + trans5,8tetradecadienoyl-CoA -> acetyl-CoA + FADH2 + H+ + NADH + trans3,6dodecadienoyl-CoA  (mitochondria)
   Genes: ACADVL and HADHA and HADHB
   Evidence: PMID 20195903, 20490924, 17143551

416. Isomerization Trans (C12:2), Mitochondrial, EC 5.3.3.8
   trans3,6dodecadienoyl-CoA -> trans2,6dodecadienoyl-CoA  (mitochondria)
   Genes: ECI1
   Evidence: PMID 15351645

417. Fatty Acid Beta Oxidation Trans (C12:2->C10:1), Mitochondrial
   CoA + H2O + NAD+ + trans2,6dodecadienoyl-CoA -> acetyl-CoA + H+ + NADH + trans4decenoyl-CoA  (mitochondria)
   Genes: ECHS1 and HADH and ACAA2
   Evidence: PMID 20195903, 20490924, 17143551
   MetaNetX MNXR157420

418. Fatty Acid Beta Oxidation Trans (C10:1->C10:2), Mitochondrial, EC 1.3.8.7
   FAD + trans4decenoyl-CoA -> FADH2 + cis2trans4decadienoyl-CoA  (mitochondria)
   Genes: ACADM
   Evidence: PMID 15337167

419. Fatty Acid Beta Oxidation Trans (C10:2->C10:1), Mitochondrial, EC 1.3.1.124
   H+ + NADPH + cis2trans4decadienoyl-CoA -> NADP+ + trans-3-decenoyl-CoA  (mitochondria)
   Genes: DECR1
   Evidence: PMID 7818482
   MetaNetX MNXR204731

420. Hydrolysis of Trans7, 10-Hexadecadienoylcoa to 7Z, 10Z-Hexadecadienoic Acid, EC 3.1.2.2
   H2O + trans7,10-hexadecadienoyl-CoA -> CoA + H+ + 7Z,10Z-hexadecadienoic acid  (mitochondria)
   Genes: ACOT7 or ACOT8 or ACOT13 or ACOT2
   Evidence: PMID 11755680

421. transport of glutaryl-CoA from mitochondria into cytosol
   glutaryl-CoA [mitochondria] <-> glutaryl-CoA [cytosol]
   Genes: DBI
   Evidence: PMID 20511713, 11859412, 16908521, 8001684
   MetaNetX MNXR157834

422. transport of (S)-3-hydroxydecanoyl-CoA from mitochondria into the cytosol
   (S)-hydroxydecanoyl-CoA [mitochondria] <-> (S)-hydroxydecanoyl-CoA [cytosol]
   Genes: DBI
   Evidence: PMID 20511713, 11859412, 16908521, 8001684
   MetaNetX MNXR188221

423. transport of isovaleryl-CoA from mitochondria into cytosol
   isovaleryl-CoA [mitochondria] -> isovaleryl-CoA [cytosol]
   Genes: DBI
   Evidence: PMID 20511713, 11859412, 16908521, 8001684
   MetaNetX MNXR100894

424. Uptake of Vaccenic Acid
   ATP [cytosol] + cis-vaccenic acid [extracellular] + CoA [cytosol] -> AMP [cytosol] + PPi [cytosol] + 11-octadecenoyl-CoA [cytosol]
   Genes: SLC27A5 or SLC27A6 or SLC27A1 or SLC27A2 or SLC27A3 or SLC27A4
   Evidence: PMID 16868315, 17901542, 16357361, 17495600
   MetaNetX MNXR144145

425. Activation of Succinate
   ATP + CoA + succinate -> AMP + PPi + succinyl-CoA  (cytosol)
   Evidence: PMID 16103133
   MetaNetX MNXR162795

426. Hydrolysis of tetradecadienoyl-CoA to Cis-5, 8-Tetradecadienoic Acid, EC 3.1.2.2
   H2O + tetradecadienoyl-CoA -> CoA + H+ + cia-5,8, tetradecadienoic acid  (cytosol)

427. hydrolysis of fatty acyl-CoA (14:1), EC 3.1.2.2
   H2O + tetradecenoyl-CoA (N-C14:1) -> (9E)-tetradecenoic acid + CoA + H+  (cytosol)
   Genes: ACOT1

428. Hexanoyl-CoA hydrolase, EC 3.1.2.2
   H2O + hexanoyl-CoA -> CoA + H+ + hexanoic acid  (cytosol)
   Genes: ACOT12
   Evidence: PMID 8371066
   Rhea 40115; MetaNetX MNXR190992
   Note: https://www.springer.com/gp/book/9789400957800

429. Formation of 5-Hydroxy-Hexanoate
   H+ + hexanoic acid + NADPH + O2 -> H2O + NADP+ + 5-hydroxyhexanoic acid  (cytosol)
   Evidence: PMID 8371066
   MetaNetX MNXR154071
   Note: https://www.springer.com/gp/book/9789400957800

430. Formation of 7-Hydroxy-Octanoate
   H+ + NADPH + O2 + octanoic acid -> H2O + NADP+ + 7-Hydroxy-Octanoate  (cytosol)
   Evidence: PMID 8799296, 2094705
   MetaNetX MNXR154139

431. Formation of Ethylmalonyl Coa
   butyryl-CoA + CO2 -> H+ + ethylmalonyl-CoA  (cytosol)
   Evidence: PMID 500826, 8283379, 22133302, 8725270
   Rhea 32131; KEGG R09958; MetaNetX MNXR173886

432. Formation of ethylmalonic acid
   H2O + ethylmalonyl-CoA -> CoA + H+ + ethylmalonic acid  (cytosol)
   Evidence: PMID 500826, 8283379, 22133302, 8725270
   MetaNetX MNXR156284

433. Formation of Methyl-Succinyl Coa, EC 1.1.1.27
   ethylmalonyl-CoA -> methyl-succinyl-CoA  (cytosol)
   Evidence: PMID 8799296, 2094705
   MetaNetX MNXR190382

434. Formation of Methyl-Succinate
   H2O + methyl-succinyl-CoA -> CoA + H+ + Methyl-Succinate  (cytosol)
   Evidence: PMID 8799296, 2094705
   MetaNetX MNXR159599

435. Dehydrogenation of Heptadecanoyl Coa, EC 1.3.8.8
   FAD + heptadecanoyl-CoA -> FADH2 + trans-delta-2-heptadecanoyl-CoA  (mitochondria)
   Genes: ACADL
   Note: Harpers illustrated Biochemistry (2009) 28th edition ISBN:9781282335806

436. Hydrolysis of Heptadecenoyl Coa, EC 3.1.2.2
   H2O + trans-delta-2-heptadecanoyl-CoA -> CoA + H+ + trans-delta-2-heptadecanoic acid  (mitochondria)
   Genes: ACOT7 or ACOT8 or ACOT13 or ACOT2
   Evidence: PMID 11755680

437. acyl-CoA thioesterase (trans,cis,cis-2,11,14...), EC 3.1.2.2
   H2O + trans,cis,cis-2,11,14-eicosatrienoyl-CoA -> CoA + H+ + trans,cis,cis-2,11,14-eicosatrienoic acid  (cytosol)
   Genes: ACOT7 or ACOT13 or ACOT11 or ACOT1
   Evidence: PMID 11755680